One subsystem of Path2Models BMID000000142339, a genome-scale metabolic model of Mycobacterium canettii CIPT 140070017: 4 reactions and 2 genes.
The model assigns no subsystems; reactions are grouped by the KEGG pathway of their KEGG reaction, so a group may be only a fragment of its pathway. Arrows are two-way because the pipeline did not curate directions.

reaction | equation | compartment | EC | gene rule | PMID
Donor:hydrogen-peroxide oxidoreductase | 4-hydroxycinnamyl alcohol <=> p-hydroxyphenyl lignin | intracellular | 1.11.1.21, 1.11.1.7 | BN45_50178 | -
Donor:hydrogen-peroxide oxidoreductase | coniferol <=> guaiacyl lignin | intracellular | 1.11.1.21, 1.11.1.7 | BN45_50178 | -
Donor:hydrogen-peroxide oxidoreductase | sinapyl alcohol <=> syringal lignin | intracellular | 1.11.1.21, 1.11.1.7 | BN45_50178 | -
beta-D-Glucosyl-2-coumarinate glucohydrolase | H2O + cis-beta-D-glucosyl-2-hydroxycinnamate <=> cis-2-coumarate + D-glucopyranose | intracellular | 3.2.1.21 | BN45_10207 | -

Genes: BN45_50178, BN45_10207

Subsystem: Phenylpropanoid biosynthesis